Metabolic pathways - Nitrososphaera viennensis (part 3 of 4)
KEGG pathway nvn01100
Organism: Nitrososphaera viennensis (Prokaryotes > Archaea > Nitrososphaerota > Nitrososphaera)
The steps and any description are KEGG's general ones. This genome's genes are matched to them by orthology.

[Biotin biosynthesis, pimeloyl-ACP/CoA => biotin (module M00123, partly present)]
5. Dethiobiotin <=> Biotin. Dethiobiotin + Sulfur donor + 2 S-Adenosyl-L-methionine + 2 e- + 2 H+ <=> Biotin + 2 L-Methionine + 2 5'-Deoxyadenosine (R01078, EC 2.8.1.6). Catalysed by biotin synthase: bioB (NVIE_004840).

[Propanoyl-CoA metabolism, propanoyl-CoA => succinyl-CoA (module M00741, partly present)]
1. Propanoyl-CoA <=> (S)-Methylmalonyl-CoA. ATP + Propanoyl-CoA + HCO3- <=> ADP + Orthophosphate + (S)-Methylmalonyl-CoA (R01859, EC 6.4.1.3). Catalysed by acetyl-CoA/propionyl-CoA carboxylase: accC (NVIE_013710); acetyl-CoA/propionyl-CoA carboxylase: accB (NVIE_013700); biotin carboxyl carrier protein: accA (NVIE_013720).
2. (S)-Methylmalonyl-CoA <=> (R)-Methylmalonyl-CoA. (R)-Methylmalonyl-CoA <=> (S)-Methylmalonyl-CoA (R02765, EC 5.1.99.1). Catalysed by methylmalonyl-CoA/ethylmalonyl-CoA epimerase: NVIE_028610.
3. (R)-Methylmalonyl-CoA <=> Succinyl-CoA (R00833, EC 5.4.99.2). Catalysed by methylmalonyl-CoA mutase, N-terminal domain: mut (NVIE_028620); methylmalonyl-CoA mutase, C-terminal domain: NVIE_028640.

[Isoleucine biosynthesis, pyruvate => 2-oxobutanoate (module M00535, partly present)]
1. Pyruvate <=> (R)-2-Methylmalate. Reaction R07399. No gene is listed for this step.
2. (R)-2-Methylmalate <=> 2-Methylmaleate. (R)-2-Methylmalate <=> 2-Methylmaleate + H2O (R03896, EC 4.2.1.35). Catalysed by 3-isopropylmalate/(R)-2-methylmalate dehydratase large subunit: leuC1, leuC2; 3-isopropylmalate/(R)-2-methylmalate dehydratase small subunit: leuD1, leuD2.
3. 2-Methylmaleate <=> D-erythro-3-Methylmalate. 2-Methylmaleate + H2O <=> D-erythro-3-Methylmalate (R03898, EC 4.2.1.35). Catalysed by 3-isopropylmalate/(R)-2-methylmalate dehydratase large subunit: leuC1, leuC2; 3-isopropylmalate/(R)-2-methylmalate dehydratase small subunit: leuD1, leuD2.
4. D-erythro-3-Methylmalate <=> 2-Oxobutanoate. 2-Oxobutanoate + CO2 + NADH + H+ <=> D-erythro-3-Methylmalate + NAD+ (R00994, EC 1.1.1.85). Catalysed by 3-isopropylmalate dehydrogenase: leuB.

[Menaquinone biosynthesis, modified futalosine pathway (module M00931, partly present)]
1. Chorismate <=> 3-[(1-Carboxyvinyl)oxy]benzoate. Reaction R10666. No gene is listed for this step.
2. 3-[(1-Carboxyvinyl)oxy]benzoate <=> 6-Amino-6-deoxyfutalosine. S-Adenosyl-L-methionine + 3-[(1-Carboxyvinyl)oxy]benzoate + H2O <=> 6-Amino-6-deoxyfutalosine + L-Methionine + HCO3- (R10667, EC 2.5.1.120). Catalysed by aminodeoxyfutalosine synthase: cofH2 (NVIE_015990).
3. 6-Amino-6-deoxyfutalosine <=> Dehypoxanthine futalosine. Reaction R10668. No gene is listed for this step.
4. Dehypoxanthine futalosine <=> Cyclic dehypoxanthine futalosine. Dehypoxanthine futalosine + S-Adenosyl-L-methionine <=> Cyclic dehypoxanthine futalosine + 5'-Deoxyadenosine + L-Methionine (R08588, EC 1.21.98.1). Catalysed by cyclic dehypoxanthinyl futalosine synthase: cofH3 (NVIE_016000).
5. Cyclic dehypoxanthine futalosine <=> 1,4-Dihydroxy-6-naphthoate. Cyclic dehypoxanthine futalosine <=> 1,4-Dihydroxy-6-naphthoate + Glycerone (R08589, EC 4.1.99.29). Catalysed by 5,8-dihydroxy-2-naphthoate synthase: NVIE_015810.

[Thiamine salvage pathway, HMP/HET => TMP (module M00899, partly present)]
1. 5-(2-Hydroxyethyl)-4-methylthiazole <=> 4-Methyl-5-(2-phosphooxyethyl)thiazole. Reaction R04448. No gene is listed for this step.
2. New starting compound: 4-Amino-5-hydroxymethyl-2-methylpyrimidine <=> 4-Amino-2-methyl-5-(phosphooxymethyl)pyrimidine. ATP + 4-Amino-5-hydroxymethyl-2-methylpyrimidine <=> ADP + 4-Amino-2-methyl-5-(phosphooxymethyl)pyrimidine (R03471, EC 2.7.1.49). Catalysed by hydroxymethylpyrimidine kinase / phosphomethylpyrimidine kinase / thiamine-phosphate diphosphorylase: thiD.
3. 4-Amino-2-methyl-5-(phosphooxymethyl)pyrimidine <=> 4-Amino-5-hydroxymethyl-2-methylpyrimidine diphosphate. Reaction R04509 (thiD), as in step 4 of module M00896.
4. 4-Amino-5-hydroxymethyl-2-methylpyrimidine diphosphate + 4-Methyl-5-(2-phosphooxyethyl)thiazole <=> Thiamin monophosphate. 4-Amino-5-hydroxymethyl-2-methylpyrimidine diphosphate + 4-Methyl-5-(2-phosphooxyethyl)thiazole <=> Diphosphate + Thiamin monophosphate (R03223, EC 2.5.1.3). Catalysed by hydroxymethylpyrimidine kinase / phosphomethylpyrimidine kinase / thiamine-phosphate diphosphorylase: thiD.

[Serine biosynthesis, glycerate-3P => serine (module M00020, partly present)]
1. 3-Phospho-D-glycerate <=> 3-Phosphonooxypyruvate. 3-Phospho-D-glycerate + NAD+ <=> 3-Phosphonooxypyruvate + NADH + H+ (R01513, EC 1.1.1.95). Catalysed by D-3-phosphoglycerate dehydrogenase / 2-oxoglutarate reductase: NVIE_016370.
2. 3-Phosphonooxypyruvate <=> O-Phospho-L-serine. Reaction R04173. No gene is listed for this step.
3. O-Phospho-L-serine <=> L-Serine. O-Phospho-L-serine + H2O <=> L-Serine + Orthophosphate (R00582, EC 3.1.3.3). Catalysed by phosphoserine phosphatase: serB (NVIE_008210), NVIE_015570.

[Polyamine biosynthesis, arginine => agmatine => putrescine => spermidine (module M00133, partly present)]
1. L-Arginine <=> Agmatine. L-Arginine <=> Agmatine + CO2 (R00566, EC 4.1.1.19). Catalysed by arginine decarboxylase: pdaD (NVIE_008990).
2. Agmatine <=> Putrescine. Agmatine + H2O <=> Putrescine + Urea (R01157, EC 3.5.3.11). Catalysed by agmatinase: NVIE_008350, NVIE_016870.
3. New starting compound: S-Adenosyl-L-methionine <=> S-Adenosylmethioninamine. Reaction R00178. No gene is listed for this step.
4. S-Adenosylmethioninamine + Putrescine <=> Spermidine. Reaction R01920. No gene is listed for this step.

[Galactose degradation, Leloir pathway, galactose => alpha-D-glucose-1P (module M00632, partly present)]
1. D-Galactose <=> alpha-D-Galactose. Reaction R10619. No gene is listed for this step.
2. alpha-D-Galactose <=> alpha-D-Galactose 1-phosphate. Reaction R01092. No gene is listed for this step.
3. alpha-D-Galactose 1-phosphate + UDP-glucose <=> UDP-alpha-D-galactose + D-Glucose 1-phosphate. UDP-glucose + alpha-D-Galactose 1-phosphate <=> D-Glucose 1-phosphate + UDP-alpha-D-galactose (R00955, EC 2.7.7.12). Catalysed by UDPglucose--hexose-1-phosphate uridylyltransferase: galT (NVIE_006900).
4. UDP-alpha-D-galactose <=> UDP-glucose. UDP-glucose <=> UDP-alpha-D-galactose (R00291, EC 5.1.3.2). Catalysed by UDP-glucose 4-epimerase: NVIE_021680.

[Further reactions]
* Acetoacetyl-[acp] <=> (3R)-3-Hydroxybutanoyl-[acyl-carrier protein]. (3R)-3-Hydroxybutanoyl-[acyl-carrier protein] + NADP+ <=> Acetoacetyl-[acp] + NADPH + H+ (R04533, EC 1.1.1.100). Catalysed by 3-oxoacyl-[acyl-carrier protein] reductase: fabG1 (NVIE_004320), NVIE_011750.
* 3-Oxohexanoyl-[acp] <=> (3R)-3-Hydroxyhexanoyl-[acyl-carrier protein]. (3R)-3-Hydroxyhexanoyl-[acyl-carrier protein] + NADP+ <=> 3-Oxohexanoyl-[acp] + NADPH + H+ (R04953, EC 1.1.1.100). Catalysed by 3-oxoacyl-[acyl-carrier protein] reductase: fabG1, NVIE_011750.
* 3-Oxooctanoyl-[acp] <=> (3R)-3-Hydroxyoctanoyl-[acyl-carrier protein]. (3R)-3-Hydroxyoctanoyl-[acyl-carrier protein] + NADP+ <=> 3-Oxooctanoyl-[acp] + NADPH + H+ (R04536, EC 1.1.1.100). Catalysed by 3-oxoacyl-[acyl-carrier protein] reductase: fabG1, NVIE_011750.
* 3-Oxodecanoyl-[acp] <=> (3R)-3-Hydroxydecanoyl-[acyl-carrier protein]. (3R)-3-Hydroxydecanoyl-[acyl-carrier protein] + NADP+ <=> 3-Oxodecanoyl-[acp] + NADPH (R04534, EC 1.1.1.100). Catalysed by 3-oxoacyl-[acyl-carrier protein] reductase: fabG1, NVIE_011750.
* 3-Oxododecanoyl-[acp] <=> (3R)-3-Hydroxydodecanoyl-[acyl-carrier protein]. (3R)-3-Hydroxydodecanoyl-[acyl-carrier protein] + NADP+ <=> 3-Oxododecanoyl-[acp] + NADPH + H+ (R04964, EC 1.1.1.100). Catalysed by 3-oxoacyl-[acyl-carrier protein] reductase: fabG1, NVIE_011750.
* 3-Oxotetradecanoyl-[acp] <=> (3R)-3-Hydroxytetradecanoyl-[acyl-carrier protein]. (3R)-3-Hydroxytetradecanoyl-[acyl-carrier protein] + NADP+ <=> 3-Oxotetradecanoyl-[acp] + NADPH + H+ (R04566, EC 1.1.1.100). Catalysed by 3-oxoacyl-[acyl-carrier protein] reductase: fabG1, NVIE_011750.
* 3-Oxohexadecanoyl-[acp] <=> (3R)-3-Hydroxypalmitoyl-[acyl-carrier protein]. (3R)-3-Hydroxypalmitoyl-[acyl-carrier protein] + NADP+ <=> 3-Oxohexadecanoyl-[acp] + NADPH + H+ (R04543, EC 1.1.1.100). Catalysed by 3-oxoacyl-[acyl-carrier protein] reductase: fabG1, NVIE_011750.
* 3-Oxohexanoyl-CoA <=> Butanoyl-CoA + Acetyl-CoA. Acetyl-CoA + Butanoyl-CoA <=> CoA + 3-Oxohexanoyl-CoA (R01177, EC 2.3.1.9). Catalysed by acetyl-CoA C-acetyltransferase: NVIE_004940, NVIE_020330.
* Crotonoyl-CoA <=> (S)-3-Hydroxybutanoyl-CoA. (S)-3-Hydroxybutanoyl-CoA <=> Crotonoyl-CoA + H2O (R03026, EC 4.2.1.17). Catalysed by enoyl-CoA hydratase / 3-hydroxyacyl-CoA dehydrogenase: NVIE_010920.
* (S)-3-Hydroxybutanoyl-CoA <=> Acetoacetyl-CoA. (S)-3-Hydroxybutanoyl-CoA + NAD+ <=> Acetoacetyl-CoA + NADH + H+ (R01975, EC 1.1.1.35). Catalysed by enoyl-CoA hydratase / 3-hydroxyacyl-CoA dehydrogenase: NVIE_010920.
* Acetyl-CoA <=> Malonyl-CoA. ATP + Acetyl-CoA + HCO3- <=> ADP + Orthophosphate + Malonyl-CoA (R00742, EC 6.4.1.2). Catalysed by acetyl-CoA/propionyl-CoA carboxylase: accC; acetyl-CoA/propionyl-CoA carboxylase: accB; biotin carboxyl carrier protein: accA.
* 3-Oxopropanoate <=> 3-Hydroxypropanoate. 3-Hydroxypropanoate + NADP+ <=> 3-Oxopropanoate + NADPH + H+ (R09289, EC 1.1.1.-). Catalysed by malonic semialdehyde reductase: NVIE_027580.
* 3-Hydroxypropionyl-CoA <=> Propenoyl-CoA. 3-Hydroxypropionyl-CoA <=> Propenoyl-CoA + H2O (R03045, EC 4.2.1.116). Catalysed by 3-hydroxypropionyl-coenzyme A dehydratase: NVIE_008340.
* 4-Hydroxybutyryl-CoA <=> Crotonoyl-CoA. 4-Hydroxybutyryl-CoA <=> Crotonoyl-CoA + H2O (R10782, EC 4.2.1.120). Catalysed by 4-hydroxybutyryl-CoA dehydratase / vinylacetyl-CoA-Delta-isomerase: NVIE_017160.
* 2-Hydroxymuconate <=> gamma-Oxalocrotonate (R03966, EC 5.3.2.6). Catalysed by 4-oxalocrotonate tautomerase: NVIE_020380, NVIE_028170.
* 2-Hydroxy-5-methyl-cis,cis-muconate <=> 2-Oxo-5-methyl-cis-muconate (R05389, EC 5.3.2.6). Catalysed by 4-oxalocrotonate tautomerase: NVIE_020380, NVIE_028170.
* Dolichyl phosphate <=> N-Acetyl-D-glucosaminyldiphosphodolichol. UDP-N-acetyl-alpha-D-glucosamine + Dolichyl phosphate <=> UMP + N-Acetyl-D-glucosaminyldiphosphodolichol (R05969, EC 2.7.8.15). Catalysed by UDP-N-acetylglucosamine--dolichyl-phosphate N-acetylglucosaminephosphotransferase: NVIE_013370.
* (2S)-Ethylmalonyl-CoA <=> (2R)-Ethylmalonyl-CoA (R09979, EC 5.1.99.1). Catalysed by methylmalonyl-CoA/ethylmalonyl-CoA epimerase: NVIE_028610.
* 2-Oxoglutarate <=> L-Glutamate. L-Glutamate + NADP+ + H2O <=> 2-Oxoglutarate + Ammonia + NADPH + H+ (R00248, EC 1.4.1.3). Catalysed by glutamate dehydrogenase (NAD(P)+): gdhA (NVIE_012230).
* 6-(Hydroxymethyl)-7,8-dihydropterin <=> 6-Hydroxymethyl-7,8-dihydropterin diphosphate. ATP + 6-(Hydroxymethyl)-7,8-dihydropterin <=> AMP + 6-Hydroxymethyl-7,8-dihydropterin diphosphate (R03503, EC 2.7.6.3). Catalysed by 2-amino-4-hydroxy-6-hydroxymethyldihydropteridine diphosphokinase: NVIE_023320.
* 6-(Hydroxymethyl)-7,8-dihydropterin <=> Dihydropteroate. 6-(Hydroxymethyl)-7,8-dihydropterin + 4-Aminobenzoate <=> Dihydropteroate + H2O (R03066, EC 2.5.1.15). Catalysed by dihydropteroate synthase: NVIE_023420.
* 6-Hydroxymethyl-7,8-dihydropterin diphosphate <=> Dihydropteroate. 6-Hydroxymethyl-7,8-dihydropterin diphosphate + 4-Aminobenzoate <=> Diphosphate + Dihydropteroate (R03067, EC 2.5.1.15). Catalysed by dihydropteroate synthase: NVIE_023420.
* 5'-Methylthioadenosine <=> S-Methyl-5-thio-D-ribose 1-phosphate. 5'-Methylthioadenosine + Orthophosphate <=> Adenine + S-Methyl-5-thio-D-ribose 1-phosphate (R01402, EC 2.4.2.28). Catalysed by 5'-methylthioadenosine phosphorylase: NVIE_017220.
* S-Methyl-5-thio-D-ribose 1-phosphate <=> S-Methyl-5-thio-D-ribulose 1-phosphate (R04420, EC 5.3.1.23). Catalysed by methylthioribose-1-phosphate isomerase: mtnA (NVIE_027350).
* (S)-2-Hydroxyglutarate <=> 2-Oxoglutarate. (S)-2-Hydroxyglutarate + Quinone <=> 2-Oxoglutarate + Hydroquinone (R12217, EC 1.1.5.13). Catalysed by (S)-2-hydroxyglutarate dehydrogenase: NVIE_016850.
* Precorrin 2 <=> Precorrin 3A. S-Adenosyl-L-methionine + Precorrin 2 <=> S-Adenosyl-L-homocysteine + Precorrin 3A + H+ (R03948, EC 2.1.1.130). Catalysed by precorrin-2/cobalt-factor-2 C20-methyltransferase: cobI.
* Precorrin 3B <=> Precorrin 4. S-Adenosyl-L-methionine + Precorrin 3B <=> S-Adenosyl-L-homocysteine + Precorrin 4 (R05180, EC 2.1.1.131). Catalysed by precorrin-3B C17-methyltransferase / cobalt-factor III methyltransferase: cbiHC.
* Precorrin 4 <=> Precorrin 5. S-Adenosyl-L-methionine + Precorrin 4 <=> S-Adenosyl-L-homocysteine + Precorrin 5 (R05181, EC 2.1.1.133). Catalysed by precorrin-4/cobalt-precorrin-4 C11-methyltransferase: cobM.
* Hydrogenobyrinate <=> Hydrogenobyrinate a,c diamide. Hydrogenobyrinate + 2 L-Glutamine + 2 ATP + 2 H2O <=> Hydrogenobyrinate a,c diamide + 2 Orthophosphate + 2 L-Glutamate + 2 ADP (R05224, EC 6.3.5.9). Catalysed by cobyrinic acid a,c-diamide synthase: cobB.
* Hydroxypyruvate <=> D-Glycerate. D-Glycerate + NAD+ <=> Hydroxypyruvate + NADH + H+ (R01388, EC 1.1.1.26). Catalysed by glyoxylate reductase: gyaR (NVIE_007610).
* D-Glycerate <=> 2-Phospho-D-glycerate. D-Glycerate + ATP <=> 2-Phospho-D-glycerate + ADP (R08572, EC 2.7.1.165). Catalysed by glycerate 2-kinase: ttuD (NVIE_006140).
* L-Glutamate <=> L-Glutamyl-tRNA(Glu). tRNA(Glu) + L-Glutamate + ATP <=> L-Glutamyl-tRNA(Glu) + Diphosphate + AMP (R05578, EC 6.1.1.17). Catalysed by glutamyl-tRNA synthetase: gltX (NVIE_008050).
* 2-Phosphoglycolate <=> Glycolate. 2-Phosphoglycolate + H2O <=> Glycolate + Orthophosphate (R01334, EC 3.1.3.18). Catalysed by phosphoglycolate phosphatase: NVIE_025560.
* Glyoxylate + L-Glutamate <=> 2-Oxoglutarate + Glycine. Glycine + 2-Oxoglutarate <=> Glyoxylate + L-Glutamate (R00372, EC 2.6.1.-). Catalysed by glyoxylate aminotransferase: NVIE_027470.
* Glyoxylate <=> Glycine. L-Alanine + Glyoxylate <=> Pyruvate + Glycine (R00369, EC 2.6.1.-). Catalysed by glyoxylate aminotransferase: NVIE_027470.
* 3-Ketoglutaryl-[acp] methyl ester <=> 3-Hydroxyglutaryl-[acp] methyl ester. 3-Ketoglutaryl-[acp] methyl ester + NADPH + H+ <=> 3-Hydroxyglutaryl-[acp] methyl ester + NADP+ (R10116, EC 1.1.1.100). Catalysed by 3-oxoacyl-[acyl-carrier protein] reductase: fabG1, NVIE_011750.
* 3-Ketopimeloyl-[acp] methyl ester <=> 3-Hydroxypimeloyl-[acp] methyl ester. 3-Ketopimeloyl-[acp] methyl ester + NADPH + H+ <=> 3-Hydroxypimeloyl-[acp] methyl ester + NADP+ (R10120, EC 1.1.1.100). Catalysed by 3-oxoacyl-[acyl-carrier protein] reductase: fabG1, NVIE_011750.
* D-Ribulose 1-phosphate <=> Glycerone phosphate. D-Ribulose 1-phosphate <=> Glycerone phosphate + Glycolaldehyde (R12696, EC 4.1.2.17). Catalysed by L-fuculose-phosphate aldolase: NVIE_005610.
* 1,4-Dihydroxy-2-naphthoate + all-trans-Polyprenyl diphosphate <=> Demethylmenaquinol. all-trans-Polyprenyl diphosphate + 1,4-Dihydroxy-2-naphthoate <=> Demethylmenaquinol + Diphosphate + CO2 (R10757, EC 2.5.1.74). Catalysed by 1,4-dihydroxy-2-naphthoate polyprenyltransferase: menA (NVIE_006060).
* Demethylmenaquinol <=> Menaquinol. Demethylmenaquinol + S-Adenosyl-L-methionine <=> Menaquinol + S-Adenosyl-L-homocysteine (R09736, EC 2.1.1.163). Catalysed by demethylmenaquinone methyltransferase / 2-methoxy-6-polyprenyl-1,4-benzoquinol methylase: ubiE1 (NVIE_007890), ubiE2 (NVIE_1540).
* 4-Hydroxy-3-polyprenylbenzoate <=> 2-Polyprenylphenol. 2-Polyprenylphenol + CO2 <=> 4-Hydroxy-3-polyprenylbenzoate (R04985, EC 4.1.1.98). Catalysed by 4-hydroxy-3-polyprenylbenzoate decarboxylase: ubiD (NVIE_016020); flavin prenyltransferase: NVIE_017280.
* 2-Methoxy-6-all-trans-polyprenyl-1,4-benzoquinol <=> 5-Methoxy-2-methyl-3-(all-trans-polyprenyl)benzene-1,4-diol. S-Adenosyl-L-methionine + 2-Methoxy-6-all-trans-polyprenyl-1,4-benzoquinol <=> S-Adenosyl-L-homocysteine + 5-Methoxy-2-methyl-3-(all-trans-polyprenyl)benzene-1,4-diol (R09737, EC 2.1.1.201). Catalysed by demethylmenaquinone methyltransferase / 2-methoxy-6-polyprenyl-1,4-benzoquinol methylase: ubiE1, ubiE2.
* meso-2,6-Diaminoheptanedioate <=> L-Lysine. meso-2,6-Diaminoheptanedioate <=> L-Lysine + CO2 (R00451, EC 4.1.1.20). Catalysed by diaminopimelate decarboxylase: lysA (NVIE_023490).
* Xylitol <=> D-Xylulose. Xylitol + NAD+ <=> D-Xylulose + NADH + H+ (R01896, EC 1.1.1.14). Catalysed by L-iditol 2-dehydrogenase: NVIE_008530.
* L-Homocysteine <=> L-Methionine. 5-Methyltetrahydrofolate + L-Homocysteine <=> Tetrahydrofolate + L-Methionine (R00946, EC 2.1.1.13). Catalysed by 5-methyltetrahydrofolate--homocysteine methyltransferase: metH (NVIE_025920), metH1 (NVIE_025960).
* trans-Cinnamate <=> cis-3-(3-Carboxyethenyl)-3,5-cyclohexadiene-1,2-diol. trans-Cinnamate + Oxygen + NADH + H+ <=> cis-3-(3-Carboxyethenyl)-3,5-cyclohexadiene-1,2-diol + NAD+ (R06783, EC 1.14.12.19). Catalysed by 3-phenylpropionate/trans-cinnamate dioxygenase ferredoxin component: NVIE_012450.
* Oxaloacetate + Propanoyl-CoA <=> 2-Methylcitrate. 2-Methylcitrate + CoA <=> Propanoyl-CoA + Oxaloacetate + H2O (R00931, EC 2.3.3.5). Catalysed by 2-methylcitrate synthase: gltA.
* (Z)-But-2-ene-1,2,3-tricarboxylate <=> (2S,3R)-3-Hydroxybutane-1,2,3-tricarboxylate. (2S,3R)-3-Hydroxybutane-1,2,3-tricarboxylate <=> (Z)-But-2-ene-1,2,3-tricarboxylate + H2O (R04425, EC 4.2.1.99). Catalysed by aconitate hydratase A / 2-methylisocitrate dehydratase: aco.
* L-Leucine <=> 4-Methyl-2-oxopentanoate. L-Leucine + 2-Oxoglutarate <=> 4-Methyl-2-oxopentanoate + L-Glutamate (R01090, EC 2.6.1.42). Catalysed by branched-chain amino acid aminotransferase: ilvE1, ilvE2.
* Oxaloacetate <=> L-Aspartate. L-Aspartate + 2-Oxoglutarate <=> Oxaloacetate + L-Glutamate (R00355, EC 2.6.1.1). Catalysed by aspartate aminotransferase: aspC (NVIE_005740).
* 5,10-Methylenetetrahydromethanopterin <=> 5-Methyl-5,6,7,8-tetrahydromethanopterin. 5,10-Methylenetetrahydromethanopterin + Reduced coenzyme F420 <=> 5-Methyl-5,6,7,8-tetrahydromethanopterin + Coenzyme F420 (R04464, EC 1.5.98.2). Catalysed by 5,10-methylenetetrahydromethanopterin reductase: mer (NVIE_004930).
* 5-Methyl-5,6,7,8-tetrahydromethanopterin + Coenzyme M => 2-(Methylthio)ethanesulfonate. 5-Methyl-5,6,7,8-tetrahydromethanopterin + Coenzyme M + 2 Sodium cation(side 1) <=> 5,6,7,8-Tetrahydromethanopterin + 2-(Methylthio)ethanesulfonate + 2 Sodium cation(side 2) (R04347, EC 7.2.1.4). Catalysed by tetrahydromethanopterin S-methyltransferase subunit A: NVIE_004250.
* Indoleglycerol phosphate <=> Indole. Indoleglycerol phosphate <=> Indole + D-Glyceraldehyde 3-phosphate (R02340, EC 4.2.1.20). Catalysed by tryptophan synthase alpha chain: trpA; tryptophan synthase beta chain: trpB.
* Ammonia <=> Hydroxylamine. Ammonia + Oxygen + Ubiquinol <=> Hydroxylamine + H2O + Ubiquinone (R00148, EC 1.14.99.39). Catalysed by methane/ammonia monooxygenase subunit B: amoB (NVIE_028430); methane/ammonia monooxygenase subunit C: amoC1 (NVIE_000540), amoC2 (NVIE_002330), amoC3 (NVIE_011560), amoC4 (NVIE_019080), amoC5 (NVIE_024080), amoC6 (NVIE_028540); ammonia monooxygenase subunit A: amoA (NVIE_027270).
* Nitrite <=> Nitric oxide. Nitric oxide + H2O + Ferricytochrome c <=> Nitrite + Ferrocytochrome c + H+ (R00783, EC 1.7.2.1). Catalysed by nitrite reductase (NO-forming): nirK (NVIE_000530).
* Nitrite <=> Nitric oxide. Nitric oxide + H2O + Oxidized azurin <=> Nitrite + Reduced azurin + H+ (R00785, EC 1.7.2.1). Catalysed by nitrite reductase (NO-forming): nirK.
* Acetate <=> Acetyl-CoA. ATP + Acetate + CoA <=> AMP + Diphosphate + Acetyl-CoA (R00235, EC 6.2.1.1). Catalysed by acetyl-CoA synthetase: acsA1 (NVIE_010120), acsA2 (NVIE_018380).
* 5,6-Dihydrouracil <=> 3-Ureidopropionate. 5,6-Dihydrouracil + H2O <=> 3-Ureidopropionate (R02269, EC 3.5.2.2). Catalysed by dihydropyrimidinase: NVIE_001640.
* (R)-5,6-Dihydrothymine <=> (R)-3-Ureidoisobutyrate. (R)-5,6-Dihydrothymine + H2O <=> (R)-3-Ureidoisobutyrate (R03055, EC 3.5.2.2). Catalysed by dihydropyrimidinase: NVIE_001640.
* L-Threonine <=> 2-Oxobutanoate. L-Threonine <=> 2-Oxobutanoate + Ammonia (R00996, EC 4.3.1.19). Catalysed by threonine dehydratase: ilvA (NVIE_000060).
* 7,8-Dihydroneopterin 3'-triphosphate <=> 6-Pyruvoyltetrahydropterin. 7,8-Dihydroneopterin 3'-triphosphate <=> 6-Pyruvoyltetrahydropterin + Triphosphate (R04286, EC 4.2.3.12). Catalysed by 6-pyruvoyltetrahydropterin/6-carboxytetrahydropterin synthase: NVIE_026390.
* dTMP <=> dTDP. ATP + dTMP <=> ADP + dTDP (R02094, EC 2.7.4.9). Catalysed by dTMP kinase: NVIE_020810, NVIE_027930, tmk (NVIE_2133).
* dTDP <=> dTTP. ATP + dTDP <=> ADP + dTTP (R02093, EC 2.7.4.6). Catalysed by nucleoside-diphosphate kinase: NVIE_029280.
* D-Fructose 6-phosphate <=> D-Glucosamine 6-phosphate. L-Glutamine + D-Fructose 6-phosphate <=> L-Glutamate + D-Glucosamine 6-phosphate (R00768, EC 2.6.1.16). Catalysed by glutamine---fructose-6-phosphate transaminase (isomerizing): NVIE_007750, glmS1 (NVIE_008270), glmS2 (NVIE_010410).
* Ammonia <=> L-Glutamine. ATP + L-Glutamate + Ammonia <=> ADP + Orthophosphate + L-Glutamine (R00253, EC 6.3.1.2). Catalysed by glutamine synthetase: glnA (NVIE_012160), glnA2 (NVIE_018550).
* Phosphoenolpyruvate <=> (2R)-O-Phospho-3-sulfolactate. (2R)-O-Phospho-3-sulfolactate <=> Sulfite + Phosphoenolpyruvate (R07476, EC 4.4.1.19). Catalysed by phosphosulfolactate synthase: comA (NVIE_024140), NVIE_028040.
* (2R)-3-Sulfolactate <=> 3-Sulfopyruvate. (2R)-3-Sulfolactate + NAD+ <=> 3-Sulfopyruvate + NADH + H+ (R07136, EC 1.1.1.37). Catalysed by malate dehydrogenase: mdh.
* L-Arginine <=> L-Ornithine + Urea. L-Arginine + H2O <=> L-Ornithine + Urea (R00551, EC 3.5.3.1). Catalysed by arginase: NVIE_008020.
* L-Tyrosine <=> 3-(4-Hydroxyphenyl)pyruvate. L-Tyrosine + 2-Oxoglutarate <=> 3-(4-Hydroxyphenyl)pyruvate + L-Glutamate (R00734, EC 2.6.1.1, 2.6.1.9). Catalysed by aspartate aminotransferase: aspC; histidinol-phosphate aminotransferase: hisC.
* (Z)-3-Ureidoacrylate peracid <=> (Z)-3-Peroxyaminoacrylate. (Z)-3-Ureidoacrylate peracid + H2O <=> (Z)-3-Peroxyaminoacrylate + Carbamate (R09947, EC 3.5.1.110). Catalysed by ureidoacrylate peracid hydrolase: NVIE_026260.
* L-Serine <=> Pyruvate. L-Serine <=> Pyruvate + Ammonia (R00220, EC 4.3.1.19). Catalysed by threonine dehydratase: ilvA.
* 8-Amino-7-(carboxyamino)nonanoate <=> Dethiobiotin. 8-Amino-7-(carboxyamino)nonanoate + ATP <=> Dethiobiotin + ADP + Orthophosphate (R12934, EC 6.3.3.3). Catalysed by dethiobiotin synthetase: bioD.
* UDP-2,3-diacetamido-2,3-dideoxy-alpha-D-glucuronate <=> UDP-2,3-diacetamido-2,3-dideoxy-alpha-D-mannuronate (R09600, EC 5.1.3.23). Catalysed by UDP-GlcNAc3NAcA epimerase: NVIE_008910.
* 1D-myo-Inositol 3-phosphate <=> myo-Inositol. 1D-myo-Inositol 3-phosphate + H2O <=> myo-Inositol + Orthophosphate (R01187, EC 3.1.3.25). Catalysed by myo-inositol-1(or 4)-monophosphatase: NVIE_022020, NVIE_025260.
* Prephenate <=> Phenylpyruvate. Prephenate <=> Phenylpyruvate + H2O + CO2 (R01373, EC 4.2.1.51). Catalysed by prephenate dehydratase: pheA (NVIE_023460).
* Phenylpyruvate <=> L-Phenylalanine. L-Phenylalanine + 2-Oxoglutarate <=> Phenylpyruvate + L-Glutamate (R00694, EC 2.6.1.1, 2.6.1.9). Catalysed by aspartate aminotransferase: aspC; histidinol-phosphate aminotransferase: hisC.
* Prephenate <=> 3-(4-Hydroxyphenyl)pyruvate. Prephenate + NAD+ <=> 3-(4-Hydroxyphenyl)pyruvate + CO2 + NADH + H+ (R01728, EC 1.3.1.12). Catalysed by prephenate dehydrogenase: NVIE_0582.
* 4-Aminobutanoate <=> Succinate semialdehyde. 4-Aminobutanoate + 2-Oxoglutarate <=> Succinate semialdehyde + L-Glutamate (R01648, EC 2.6.1.19). Catalysed by 4-aminobutyrate aminotransferase: argD2 (NVIE_002050).
* alpha-D-Glucose 6-phosphate <=> D-Glucose 1-phosphate. D-Glucose 1-phosphate <=> alpha-D-Glucose 6-phosphate (R00959, EC 5.4.2.2). Catalysed by phosphomannomutase / phosphoglucomutase: NVIE_015310, glmM.
* Siroheme <=> 12,18-Didecarboxysiroheme. Siroheme <=> 12,18-Didecarboxysiroheme + 2 CO2 (R12000, EC 4.1.1.111). Catalysed by siroheme decarboxylase: NVIE_029650.
* L-Arogenate <=> L-Phenylalanine. L-Arogenate <=> L-Phenylalanine + H2O + CO2 (R00691, EC 4.2.1.51). Catalysed by prephenate dehydratase: pheA.
* O-Acetyl-L-serine + Hydrogen sulfide <=> L-Cysteine. O-Acetyl-L-serine + Hydrogen sulfide <=> L-Cysteine + Acetate (R00897, EC 2.5.1.47). Catalysed by cysteine synthase: cysM1 (NVIE_017430).
* Methane <=> Methanol. Methane + Hydroquinone + Oxygen <=> Methanol + Quinone + H2O (R09518, EC 1.14.18.3). Catalysed by methane monooxygenase subunit A: amoA; methane/ammonia monooxygenase subunit B: amoB; methane/ammonia monooxygenase subunit C: amoC1, amoC2, amoC3, amoC4, amoC5, amoC6.
* D-Glucose 1-phosphate <=> D-Glucose 6-phosphate (R08639, EC 5.4.2.2). Catalysed by phosphomannomutase / phosphoglucomutase: NVIE_015310, glmM.
* Ubiquinone + NADH + H+ => Ubiquinol + NAD+. Ubiquinone + NADH + H+ + 4 H+ <=> Ubiquinol + NAD+ + 4 H+ (R11945, EC 7.1.1.2). Catalysed by NADH-quinone oxidoreductase subunit B: nuoB (NVIE_011660); NADH-quinone oxidoreductase subunit H: nuoH (NVIE_011640); NADH-quinone oxidoreductase subunit I: nuoI (NVIE_011630); NADH-quinone oxidoreductase subunit J: nuoJ (NVIE_011620); NADH-quinone oxidoreductase subunit K: nuoK (NVIE_011610); NADH-quinone oxidoreductase subunit L: nuoL (NVIE_011590); NADH-quinone oxidoreductase subunit N: nuoN (NVIE_011580).
* D-Ribose 5-phosphate <=> 5-Phospho-alpha-D-ribose 1-diphosphate. ATP + D-Ribose 5-phosphate <=> AMP + 5-Phospho-alpha-D-ribose 1-diphosphate (R01049, EC 2.7.6.1). Catalysed by ribose-phosphate pyrophosphokinase: prs (NVIE_000630).
* (Glc)3 (GlcNAc)2 (Man)9 (PP-Dol)1 + Protein asparagine <=> Dolichyl diphosphate + (Glc)3 (GlcNAc)2 (Man)9 (Asn)1. Protein asparagine + G00008 <=> Dolichyl diphosphate + G00009 (R05976, EC 2.4.99.18). Catalysed by dolichyl-diphosphooligosaccharide---protein glycosyltransferase: NVIE_025270.
* D-Ribose 5-phosphate + D-Glyceraldehyde 3-phosphate + L-Glutamine <=> Pyridoxal phosphate. D-Ribose 5-phosphate + D-Glyceraldehyde 3-phosphate + L-Glutamine <=> Pyridoxal phosphate + L-Glutamate + 3 H2O + Orthophosphate (R10089, EC 4.3.3.6). Catalysed by pyridoxal 5'-phosphate synthase pdxS subunit: pdxS (NVIE_029430); pyridoxal 5'-phosphate synthase pdxT subunit: pdxT (NVIE_029420).
* 3-Oxostearoyl-[acp] <=> (3R)-3-Hydroxyoctadecanoyl-[acyl-carrier protein]. 3-Oxostearoyl-[acp] + NADPH + H+ <=> (3R)-3-Hydroxyoctadecanoyl-[acyl-carrier protein] + NADP+ (R07763, EC 1.1.1.100). Catalysed by 3-oxoacyl-[acyl-carrier protein] reductase: fabG1, NVIE_011750.
* Retinol <=> Retinal. Retinol + NAD+ <=> Retinal + NADH + H+ (R02124, EC 1.1.1.1). Catalysed by alcohol dehydrogenase, propanol-preferring: adh2 (NVIE_016260), adh5 (NVIE_026080).
* (R)-3-Hydroxybutanoyl-CoA <=> Poly-beta-hydroxybutyrate. n (R)-3-Hydroxybutanoyl-CoA <=> Poly-beta-hydroxybutyrate + n CoA (R04254, EC 2.3.1.304). Catalysed by poly[(R)-3-hydroxyalkanoate] polymerase subunit PhaC: phaC (NVIE_003010); poly[(R)-3-hydroxyalkanoate] polymerase subunit PhaE: phaE (NVIE_003020).
* 3-Oxopropanoate <=> beta-Alanine. beta-Alanine + 2-Oxoglutarate <=> 3-Oxopropanoate + L-Glutamate (R00908, EC 2.6.1.19). Catalysed by 4-aminobutyrate aminotransferase: argD2.
* 2,5-Dichloro-4-oxohex-2-enedioate <=> 2,5-Dichloro-carboxymethylenebut-2-en-4-olide. 2,5-Dichloro-carboxymethylenebut-2-en-4-olide + H2O <=> 2,5-Dichloro-4-oxohex-2-enedioate (R06835, EC 3.1.1.45). Catalysed by carboxymethylenebutenolidase: NVIE_024180.
* Fumarate <=> L-Aspartate. L-Aspartate <=> Fumarate + Ammonia (R00490, EC 4.3.1.1). Catalysed by aspartate ammonia-lyase: fumC (NVIE_016290).
* L-Glutamate <=> L-Glutamine. L-Glutamine + H2O <=> L-Glutamate + Ammonia (R00256, EC 3.5.1.2, 6.3.5.5). Catalysed by carbamoyl-phosphate synthase large subunit: carB; carbamoyl-phosphate synthase small subunit: carA; phosphoribosylformylglycinamidine synthase subunit PurQ / glutaminase: purQ.
* L-Glutamate <=> D-Glutamate (R00260, EC 5.1.1.3). Catalysed by glutamate racemase: NVIE_018800.
